A KEGG organism pathway
Organism: Campylobacter lari CCUG 22395 (Prokaryotes > Bacteria > Campylobacterota > Campylobacter)
Genes are placed on KEGG's reference pathway by orthology. The organism may not use every step.

[Reactions]
- D-Glucose 1-phosphate => dTDP-glucose. dTTP + D-Glucose 1-phosphate <=> Diphosphate + dTDP-glucose (R02328, EC 2.7.7.24). Catalysed by glucose-1-phosphate thymidylyltransferase: UPTC4110_1219.
- dTDP-glucose => dTDP-4-oxo-6-deoxy-D-glucose. dTDP-glucose <=> dTDP-4-oxo-6-deoxy-D-glucose + H2O (R06513, EC 4.2.1.46). Catalysed by dTDP-glucose 4,6-dehydratase: UPTC4110_1220.

Name of this pathway: Acarbose and validamycin biosynthesis - Campylobacter lari CCUG 22395
KEGG pathway clq00525
Class: Metabolism > Biosynthesis of other secondary metabolites
